Transport, periplasmatic in Helicobacter pylori GAM249T
Subsystem of AGORA2 Helicobacter pylori GAM249T, a genome-scale metabolic model of Helicobacter pylori GAM249T, version 2.01. It holds 211 reactions.
Reactions are grouped by the subsystem they have in other AGORA2 strains.

1. 7-Aminoclonazepam diffusion extracellular to periplasm
   7-Aminoclonazepam [extracellular] <=> 7-Aminoclonazepam [periplasm]

2. 7-Aminoclonazepam transport, reversible, hypothetical reaction, periplasmatic
   7-Aminoclonazepam [periplasm] <=> 7-Aminoclonazepam [cytoplasm]

3. acetoacetate diffusion extracellular to periplasm
   Acetoacetate [extracellular] <=> Acetoacetate [periplasm]

4. Acetoacetate Transport via Proton Symport, periplasmatic
   Acetoacetate [periplasm] + proton [periplasm] <=> Acetoacetate [cytoplasm] + proton [cytoplasm]

5. acetate diffusion extracellular to periplasm
   Acetate [extracellular] <=> Acetate [periplasm]

6. acetate transporter, periplasmatic
   Acetate [periplasm] <=> Acetate [cytoplasm]

7. Adenosylcobalamin diffusion extracellular to periplasm
   Adenosylcobalamin [extracellular] <=> Adenosylcobalamin [periplasm]

8. Adenosylcobalamin transport via ABC system, periplasmatic
   Adenosylcobalamin [periplasm] + ATP [cytoplasm] + Water [cytoplasm] => Adenosylcobalamin [cytoplasm] + ADP [cytoplasm] + proton [cytoplasm] + hydrogenphosphate [cytoplasm]

9. 2-Oxoglutarate diffusion extracellular to periplasm
   2-Oxoglutarate [extracellular] <=> 2-Oxoglutarate [periplasm]

10. 2-oxoglutarate reversible transport via symport, periplasmatic
   2-Oxoglutarate [periplasm] + proton [periplasm] <=> 2-Oxoglutarate [cytoplasm] + proton [cytoplasm]

11. L-alanyl-L-aspartate diffusion extracellular to periplasm
   L-alanyl-L-aspartate [extracellular] <=> L-alanyl-L-aspartate [periplasm]

12. L-alanyl-L-aspartate transport via ABC system, periplasmatic
   L-alanyl-L-aspartate [periplasm] + ATP [cytoplasm] + Water [cytoplasm] => ADP [cytoplasm] + L-alanyl-L-aspartate [cytoplasm] + proton [cytoplasm] + hydrogenphosphate [cytoplasm]

13. L-alanyl-L-glutamine diffusion extracellular to periplasm
   L-alanyl-L-glutamine [extracellular] <=> L-alanyl-L-glutamine [periplasm]

14. L-alanyl-L-glutamine transport via ABC system, periplasmatic
   L-alanyl-L-glutamine [periplasm] + ATP [cytoplasm] + Water [cytoplasm] => ADP [cytoplasm] + L-alanyl-L-glutamine [cytoplasm] + proton [cytoplasm] + hydrogenphosphate [cytoplasm]

15. L-alanyl-L-glutamate diffusion extracellular to periplasm
   L-alanyl-L-glutamate [extracellular] <=> L-alanyl-L-glutamate [periplasm]

16. L-alanyl-L-glutamate transport via ABC system, periplasmatic
   L-alanyl-L-glutamate [periplasm] + ATP [cytoplasm] + Water [cytoplasm] => ADP [cytoplasm] + L-alanyl-L-glutamate [cytoplasm] + proton [cytoplasm] + hydrogenphosphate [cytoplasm]

17. L-alanylglycine diffusion extracellular to periplasm
   L-alanylglycine [extracellular] <=> L-alanylglycine [periplasm]

18. L-alanylglycine transport via ABC system, periplasmatic
   L-alanylglycine [periplasm] + ATP [cytoplasm] + Water [cytoplasm] => ADP [cytoplasm] + L-alanylglycine [cytoplasm] + proton [cytoplasm] + hydrogenphosphate [cytoplasm]

19. L-alanyl-L-histidine diffusion extracellular to periplasm
   L-alanyl-L-histidine [extracellular] <=> L-alanyl-L-histidine [periplasm]

20. L-alanyl-L-histidine transport via ABC system, periplasmatic
   L-alanyl-L-histidine [periplasm] + ATP [cytoplasm] + Water [cytoplasm] => ADP [cytoplasm] + L-alanyl-L-histidine [cytoplasm] + proton [cytoplasm] + hydrogenphosphate [cytoplasm]

21. L-alanyl-L-leucine diffusion extracellular to periplasm
   L-alanyl-L-leucine [extracellular] <=> L-alanyl-L-leucine [periplasm]

22. L-alanyl-L-leucine transport via ABC system, periplasmatic
   L-alanyl-L-leucine [periplasm] + ATP [cytoplasm] + Water [cytoplasm] => ADP [cytoplasm] + L-alanyl-L-leucine [cytoplasm] + proton [cytoplasm] + hydrogenphosphate [cytoplasm]

23. L-alanyl-L-threonine diffusion extracellular to periplasm
   L-alanyl-L-threonine [extracellular] <=> L-alanyl-L-threonine [periplasm]

24. L-alanyl-L-threonine transport via ABC system, periplasmatic
   L-alanyl-L-threonine [periplasm] + ATP [cytoplasm] + Water [cytoplasm] => ADP [cytoplasm] + L-alanyl-L-threonine [cytoplasm] + proton [cytoplasm] + hydrogenphosphate [cytoplasm]

25. L-alanine diffusion extracellular to periplasm
   L-alanine [extracellular] <=> L-alanine [periplasm]

26. L-Alanine Reversible Transport via Proton Symport, periplasmatic
   L-alanine [periplasm] + proton [periplasm] <=> L-alanine [cytoplasm] + proton [cytoplasm]

27. 7-Amino Nitrozepam diffusion extracellular to periplasm
   7-Amino Nitrozepam [extracellular] <=> 7-Amino Nitrozepam [periplasm]

28. 7-Amino Nitrozepam transport, reversible, hypothetical reaction, periplasmatic
   7-Amino Nitrozepam [periplasm] <=> 7-Amino Nitrozepam [cytoplasm]

29. L-arginine diffusion extracellular to periplasm
   L-arginine [extracellular] <=> L-arginine [periplasm]

30. L arginine transport in via proton symport, periplasmatic
   L-arginine [periplasm] + proton [periplasm] => L-arginine [cytoplasm] + proton [cytoplasm]

31. L-asparagine diffusion extracellular to periplasm
   L-asparagine [extracellular] <=> L-asparagine [periplasm]

32. L-asparagine reversible transport via proton symport, periplasmatic
   L-asparagine [periplasm] + proton [periplasm] <=> L-asparagine [cytoplasm] + proton [cytoplasm]

33. L-aspartate diffusion extracellular to periplasm
   L-aspartate [extracellular] <=> L-aspartate [periplasm]

34. L-aspartate reversible transport via proton symport, periplasmatic
   L-aspartate [periplasm] + proton [periplasm] <=> L-aspartate [cytoplasm] + proton [cytoplasm]

35. Biotin diffusion extracellular to periplasm
   Biotin [extracellular] <=> Biotin [periplasm]

36. butyrate diffusion extracellular to periplasm
   Butyrate [extracellular] <=> Butyrate [periplasm]

37. Butyrate Transport via Proton Symport, Reversible, periplasmatic
   Butyrate [periplasm] + proton [periplasm] <=> Butyrate [cytoplasm] + proton [cytoplasm]

38. Benzamide transport via proton symport, periplasm
   Benzamide [periplasm] + proton [periplasm] <=> Benzamide [cytoplasm] + proton [cytoplasm]

39. beta-glucuronidase reaction product export Benzoate, periplasmatic
   benzoate [cytoplasm] => benzoate [periplasm]

40. benzoate diffusion extracellular to periplasm
   benzoate [extracellular] <=> benzoate [periplasm]

41. chenodeoxycholate diffusion extracellular to periplasm
   chenodeoxycholate [extracellular] <=> chenodeoxycholate [periplasm]

42. calcium(2+) diffusion extracellular to periplasm, EC 3.6.3.8
   calcium(2+) [extracellular] <=> calcium(2+) [periplasm]

43. Calcium transport via proton antiport, irreversible, periplasmatic
   calcium(2+) [periplasm] + proton [cytoplasm] => calcium(2+) [cytoplasm] + proton [periplasm]

44. L-cysteinylglycine diffusion extracellular to periplasm
   L-cysteinylglycine [extracellular] <=> L-cysteinylglycine [periplasm]

45. L-cysteinylglycine transport via ABC system, periplasmatic
   ATP [cytoplasm] + L-cysteinylglycine [periplasm] + Water [cytoplasm] => ADP [cytoplasm] + L-cysteinylglycine [cytoplasm] + proton [cytoplasm] + hydrogenphosphate [cytoplasm]

46. Chloramphenicol diffusion extracellular to periplasm
   Chloramphenicol [extracellular] <=> Chloramphenicol [periplasm]

47. Chloramphenicol transport, reversible, hypothetical reaction, periplasmatic
   Chloramphenicol [periplasm] <=> Chloramphenicol [cytoplasm]

48. Cholate diffusion extracellular to periplasm
   Cholate [extracellular] <=> Cholate [periplasm]

49. Chloride diffusion extracellular to periplasm
   Chloride [extracellular] <=> Chloride [periplasm]

50. Major Facilitator(MFS) TCDB:2.A.1.14.6, periplasmatic
   Chloride [periplasm] <=> Chloride [cytoplasm]

51. carbon dioxide diffusion extracellular to periplasm
   Carbon dioxide [extracellular] <=> Carbon dioxide [periplasm]

52. CO2 Transporter via Diffusion, periplasmatic
   Carbon dioxide [periplasm] <=> Carbon dioxide [cytoplasm]

53. Co2+ diffusion extracellular to periplasm
   Co2+ [extracellular] <=> Co2+ [periplasm]

54. cobalt transport in/out via permease (no H+), periplasmatic
   Co2+ [cytoplasm] <=> Co2+ [periplasm]

55. Cu2+ diffusion extracellular to periplasm
   Cu2+ [extracellular] <=> Cu2+ [periplasm]

56. Copper transport via ABC system, periplasmatic
   ATP [cytoplasm] + Cu2+ [periplasm] + Water [cytoplasm] => ADP [cytoplasm] + Cu2+ [cytoplasm] + proton [cytoplasm] + hydrogenphosphate [cytoplasm]

57. L-cysteine diffusion extracellular to periplasm
   L-cysteine [extracellular] <=> L-cysteine [periplasm]

58. L-cysteine reversible transport via proton symport, periplasmatic
   L-cysteine [periplasm] + proton [periplasm] <=> L-cysteine [cytoplasm] + proton [cytoplasm]

59. Clonazepam diffusion extracellular to periplasm
   Clonazepam [extracellular] <=> Clonazepam [periplasm]

60. Clonazepam transport, reversible, hypothetical reaction, periplasmatic
   Clonazepam [periplasm] <=> Clonazepam [cytoplasm]

61. deoxycholic acid diffusion extracellular to periplasm
   deoxycholic acid [extracellular] <=> deoxycholic acid [periplasm]

62. glycochenodeoxycholate diffusion extracellular to periplasm
   glycochenodeoxycholate [extracellular] <=> glycochenodeoxycholate [periplasm]

63. Fe2+ diffusion extracellular to periplasm
   Fe2+ [extracellular] <=> Fe2+ [periplasm]

64. iron (II) transport via ABC system, periplasmatic
   ATP [cytoplasm] + Fe2+ [periplasm] + Water [cytoplasm] => ADP [cytoplasm] + Fe2+ [cytoplasm] + proton [cytoplasm] + hydrogenphosphate [cytoplasm]

65. Fe3+ diffusion extracellular to periplasm
   Fe3+ [extracellular] <=> Fe3+ [periplasm]

66. iron (III) transport via ABC system, periplasmatic, EC 3.6.3.30
   ATP [cytoplasm] + Fe3+ [periplasm] + Water [cytoplasm] => ADP [cytoplasm] + Fe3+ [cytoplasm] + proton [cytoplasm] + hydrogenphosphate [cytoplasm]

67. Folate diffusion extracellular to periplasm
   Folate [extracellular] <=> Folate [periplasm]

68. FOLt, periplasmatic
   Folate [periplasm] + proton [periplasm] <=> Folate [cytoplasm] + proton [cytoplasm]

69. Fumarate diffusion extracellular to periplasm
   Fumarate [extracellular] <=> Fumarate [periplasm]

70. fumarate reversible transport via symport, periplasmatic
   Fumarate [periplasm] + proton [periplasm] <=> Fumarate [cytoplasm] + proton [cytoplasm]

71. D-Galactose diffusion extracellular to periplasm
   D-Galactose [extracellular] <=> D-Galactose [periplasm]

72. D-Galactose Transport via Proton Symport, periplasmatic
   D-Galactose [periplasm] + 2 proton [periplasm] <=> D-Galactose [cytoplasm] + 2 proton [cytoplasm]

73. Glycocholate diffusion extracellular to periplasm
   glycocholate [extracellular] <=> glycocholate [periplasm]

74. D-gluconate diffusion extracellular to periplasm
   D-gluconate [extracellular] <=> D-gluconate [periplasm]

75. D-gluconate transport via proton symport, reversible, periplasmatic
   D-gluconate [periplasm] + proton [periplasm] <=> D-gluconate [cytoplasm] + proton [cytoplasm]

76. D-glucose diffusion extracellular to periplasm
   D-glucose [extracellular] <=> D-glucose [periplasm]

77. D-glucose transport in via proton symport, periplasmatic
   D-glucose [periplasm] + proton [periplasm] => D-glucose [cytoplasm] + proton [cytoplasm]

78. L-glutamine diffusion extracellular to periplasm
   L-glutamine [extracellular] <=> L-glutamine [periplasm]

79. L-glutamate diffusion extracellular to periplasm
   L-glutamate [extracellular] <=> L-glutamate [periplasm]

80. Na+/glutamate symport (reversible), periplasmatic
   L-glutamate [periplasm] + Sodium [periplasm] <=> L-glutamate [cytoplasm] + Sodium [cytoplasm]

81. Glycyl-L-asparagine diffusion extracellular to periplasm
   Glycyl-L-asparagine [extracellular] <=> Glycyl-L-asparagine [periplasm]

82. Glycyl-L-asparagine transport via ABC system, periplasmatic
   ATP [cytoplasm] + Glycyl-L-asparagine [periplasm] + Water [cytoplasm] => ADP [cytoplasm] + Glycyl-L-asparagine [cytoplasm] + proton [cytoplasm] + hydrogenphosphate [cytoplasm]

83. Glycyl-L-aspartate diffusion extracellular to periplasm
   Glycyl-L-aspartate [extracellular] <=> Glycyl-L-aspartate [periplasm]

84. Glycyl-L-aspartate transport via ABC system, periplasmatic
   ATP [cytoplasm] + Glycyl-L-aspartate [periplasm] + Water [cytoplasm] => ADP [cytoplasm] + Glycyl-L-aspartate [cytoplasm] + proton [cytoplasm] + hydrogenphosphate [cytoplasm]

85. glycine betaine diffusion extracellular to periplasm
   glycine betaine [extracellular] <=> glycine betaine [periplasm]

86. Glycine betaine transport via ABC system, periplasmatic
   ATP [cytoplasm] + glycine betaine [periplasm] + Water [cytoplasm] => ADP [cytoplasm] + glycine betaine [cytoplasm] + proton [cytoplasm] + hydrogenphosphate [cytoplasm]

87. Gly-Cys diffusion extracellular to periplasm
   Gly-Cys [extracellular] <=> Gly-Cys [periplasm]

88. Gly-Cys ABC transporter, periplasmatic
   ATP [cytoplasm] + Gly-Cys [periplasm] + Water [cytoplasm] => ADP [cytoplasm] + Gly-Cys [cytoplasm] + proton [cytoplasm] + hydrogenphosphate [cytoplasm]

89. Glycerol diffusion extracellular to periplasm
   Glycerol [extracellular] <=> Glycerol [periplasm]

90. Glycerol Transport via Channel, periplasmatic
   Glycerol [cytoplasm] <=> Glycerol [periplasm]

91. Glycyl-L-glutamine diffusion extracellular to periplasm
   Glycyl-L-glutamine [extracellular] <=> Glycyl-L-glutamine [periplasm]

92. Glycyl-L-glutamine transport via ABC system, periplasmatic
   ATP [cytoplasm] + Glycyl-L-glutamine [periplasm] + Water [cytoplasm] => ADP [cytoplasm] + Glycyl-L-glutamine [cytoplasm] + proton [cytoplasm] + hydrogenphosphate [cytoplasm]

93. Glycyl-L-glutamate diffusion extracellular to periplasm
   Glycyl-L-glutamate [extracellular] <=> Glycyl-L-glutamate [periplasm]

94. Glycyl-L-glutamate transport via ABC system, periplasmatic
   ATP [cytoplasm] + Glycyl-L-glutamate [periplasm] + Water [cytoplasm] => ADP [cytoplasm] + Glycyl-L-glutamate [cytoplasm] + proton [cytoplasm] + hydrogenphosphate [cytoplasm]

95. Glycylleucine diffusion extracellular to periplasm
   Glycylleucine [extracellular] <=> Glycylleucine [periplasm]

96. Transport of Glycylleucine by the Apical Pept1 Amino Acid Transporters, periplasmatic
   Glycylleucine [periplasm] + proton [periplasm] => Glycylleucine [cytoplasm] + proton [cytoplasm]

97. Glycyl-L-methionine diffusion extracellular to periplasm
   Glycyl-L-methionine [extracellular] <=> Glycyl-L-methionine [periplasm]

98. Glycyl-L-methionine transport via ABC system, periplasmatic
   ATP [cytoplasm] + Glycyl-L-methionine [periplasm] + Water [cytoplasm] => ADP [cytoplasm] + Glycyl-L-methionine [cytoplasm] + proton [cytoplasm] + hydrogenphosphate [cytoplasm]

99. Glycylphenylalanine diffusion extracellular to periplasm
   Glycylphenylalanine [extracellular] <=> Glycylphenylalanine [periplasm]

100. Glycyl-L-phenylalanine transport via ABC system, periplasmatic
   ATP [cytoplasm] + Glycylphenylalanine [periplasm] + Water [cytoplasm] => ADP [cytoplasm] + Glycylphenylalanine [cytoplasm] + proton [cytoplasm] + hydrogenphosphate [cytoplasm]

101. Glycylproline diffusion extracellular to periplasm
   Glycylproline [extracellular] <=> Glycylproline [periplasm]

102. Glycyl-L-proline transport via ABC system, periplasmatic
   ATP [cytoplasm] + Glycylproline [periplasm] + Water [cytoplasm] => ADP [cytoplasm] + Glycylproline [cytoplasm] + proton [cytoplasm] + hydrogenphosphate [cytoplasm]

103. Glycyl-L-tyrosine diffusion extracellular to periplasm
   Glycyl-L-tyrosine [extracellular] <=> Glycyl-L-tyrosine [periplasm]

104. Glycyl-L-tyrosine transport via ABC system, periplasmatic
   ATP [cytoplasm] + Glycyl-L-tyrosine [periplasm] + Water [cytoplasm] => ADP [cytoplasm] + Glycyl-L-tyrosine [cytoplasm] + proton [cytoplasm] + hydrogenphosphate [cytoplasm]

105. Glycine diffusion extracellular to periplasm
   Glycine [extracellular] <=> Glycine [periplasm]

106. Water diffusion extracellular to periplasm
   Water [extracellular] <=> Water [periplasm]

107. H2O Transport via Diffusion, periplasmatic
   Water [periplasm] <=> Water [cytoplasm]

108. Hydrogen sulfide diffusion extracellular to periplasm
   Hydrogen sulfide [extracellular] <=> Hydrogen sulfide [periplasm]

109. h2s transport (diffusion), periplasmatic
   Hydrogen sulfide [periplasm] <=> Hydrogen sulfide [cytoplasm]

110. L-histidine diffusion extracellular to periplasm
   L-histidine [extracellular] <=> L-histidine [periplasm]

111. L-histidine reversible transport via proton symport, periplasmatic
   proton [periplasm] + L-histidine [periplasm] <=> proton [cytoplasm] + L-histidine [cytoplasm]

112. Hypoxanthine diffusion extracellular to periplasm
   Hypoxanthine [extracellular] <=> Hypoxanthine [periplasm]

113. Hypoxanthine Transport, periplasmatic
   Hypoxanthine [periplasm] <=> Hypoxanthine [cytoplasm]

114. proton diffusion extracellular to periplasm
   proton [extracellular] <=> proton [periplasm]

115. L-isoleucine diffusion extracellular to periplasm
   L-isoleucine [extracellular] <=> L-isoleucine [periplasm]

116. L-isoleucine reversible transport via proton symport, periplasmatic
   proton [periplasm] + L-isoleucine [periplasm] <=> proton [cytoplasm] + L-isoleucine [cytoplasm]

117. potassium diffusion extracellular to periplasm
   potassium [extracellular] <=> potassium [periplasm]

118. potassium transport via uniport reversible (facilitated diffusion), periplasmatic
   potassium [periplasm] <=> potassium [cytoplasm]

119. ZN2t4, periplasmatic
   proton [periplasm] + potassium [periplasm] + Zinc [cytoplasm] <=> proton [cytoplasm] + potassium [cytoplasm] + Zinc [periplasm]

120. Zinc diffusion extracellular to periplasm
   Zinc [extracellular] <=> Zinc [periplasm]

121. L-lactate diffusion extracellular to periplasm
   L-lactate [extracellular] <=> L-lactate [periplasm]

122. L-Lactate Reversible Transport via Proton Symport, periplasmatic
   proton [periplasm] + L-lactate [periplasm] <=> proton [cytoplasm] + L-lactate [cytoplasm]

123. L-leucine diffusion extracellular to periplasm
   L-leucine [extracellular] <=> L-leucine [periplasm]

124. L-leucine reversible transport via proton symport, periplasmatic
   proton [periplasm] + L-leucine [periplasm] <=> proton [cytoplasm] + L-leucine [cytoplasm]

125. L-lysine diffusion extracellular to periplasm
   L-lysine [extracellular] <=> L-lysine [periplasm]

126. L-lysine transport out via proton antiport reversible, periplasmatic
   proton [periplasm] + L-lysine [cytoplasm] <=> proton [cytoplasm] + L-lysine [periplasm]

127. Glycodeoxycholic Acid diffusion extracellular to periplasm
   Glycodeoxycholic Acid [extracellular] <=> Glycodeoxycholic Acid [periplasm]

128. (S)-malate(2-) diffusion extracellular to periplasm
   L-malate [extracellular] <=> L-malate [periplasm]

129. na1[c]/malate symporter, periplasmatic
   L-malate [periplasm] + Sodium [periplasm] <=> L-malate [cytoplasm] + Sodium [cytoplasm]

130. L-malate reversible transport via proton symport, periplasmatic
   proton [periplasm] + L-malate [periplasm] <=> proton [cytoplasm] + L-malate [cytoplasm]

131. L-methionyl-L-alanine diffusion extracellular to periplasm
   L-methionyl-L-alanine [extracellular] <=> L-methionyl-L-alanine [periplasm]

132. L-methionyl-L-alanine transport via ABC system, periplasmatic
   ATP [cytoplasm] + Water [cytoplasm] + L-methionyl-L-alanine [periplasm] => ADP [cytoplasm] + proton [cytoplasm] + L-methionyl-L-alanine [cytoplasm] + hydrogenphosphate [cytoplasm]

133. L-methionine-R-sulfoxide diffusion extracellular to periplasm
   L-methionine-R-sulfoxide [extracellular] <=> L-methionine-R-sulfoxide [periplasm]

134. L-methionine R-oxide transport via ABC system, periplasmatic
   ATP [cytoplasm] + Water [cytoplasm] + L-methionine-R-sulfoxide [periplasm] => ADP [cytoplasm] + proton [cytoplasm] + L-methionine-R-sulfoxide [cytoplasm] + hydrogenphosphate [cytoplasm]

135. L-Methionine Sulfoxide diffusion extracellular to periplasm
   L-Methionine Sulfoxide [extracellular] <=> L-Methionine Sulfoxide [periplasm]

136. L-methionine S-oxide transport via ABC system, periplasmatic
   ATP [cytoplasm] + Water [cytoplasm] + L-Methionine Sulfoxide [periplasm] => ADP [cytoplasm] + proton [cytoplasm] + L-Methionine Sulfoxide [cytoplasm] + hydrogenphosphate [cytoplasm]

137. D-Methionine diffusion extracellular to periplasm
   D-Methionine [extracellular] <=> D-Methionine [periplasm]

138. D-methionine transport via ABC system, periplasmatic
   ATP [cytoplasm] + Water [cytoplasm] + D-Methionine [periplasm] => ADP [cytoplasm] + proton [cytoplasm] + D-Methionine [cytoplasm] + hydrogenphosphate [cytoplasm]

139. L-methionine diffusion extracellular to periplasm
   L-methionine [extracellular] <=> L-methionine [periplasm]

140. L-methionine transport via ABC system, periplasmatic
   ATP [cytoplasm] + Water [cytoplasm] + L-methionine [periplasm] => ADP [cytoplasm] + proton [cytoplasm] + L-methionine [cytoplasm] + hydrogenphosphate [cytoplasm]

141. magnesium diffusion extracellular to periplasm
   magnesium [extracellular] <=> magnesium [periplasm]

142. magnesium transport via ABC system, periplasmatic
   ATP [cytoplasm] + Water [cytoplasm] + magnesium [periplasm] => ADP [cytoplasm] + proton [cytoplasm] + magnesium [cytoplasm] + hydrogenphosphate [cytoplasm]

143. magnesium transport in/out via permease (no H+), periplasmatic
   magnesium [cytoplasm] <=> magnesium [periplasm]

144. Menaquinone Secretion/ Uptake (Menaquinone 8), periplasmatic
   Menaquinone 8 [cytoplasm] <=> Menaquinone 8 [periplasm]

145. Menaquinone 8 diffusion extracellular to periplasm
   Menaquinone 8 [extracellular] <=> Menaquinone 8 [periplasm]

146. Mn2+ diffusion extracellular to periplasm
   Mn2+ [extracellular] <=> Mn2+ [periplasm]

147. manganese transport in via proton symport, periplasmatic
   proton [periplasm] + Mn2+ [periplasm] => proton [cytoplasm] + Mn2+ [cytoplasm]

148. Sodium diffusion extracellular to periplasm
   Sodium [extracellular] <=> Sodium [periplasm]

149. nark, periplasmatic
   Nitrite [cytoplasm] => Nitrite [periplasm]

150. Nitrite diffusion extracellular to periplasm
   Nitrite [extracellular] <=> Nitrite [periplasm]

151. sodium transport out via proton antiport, periplasmatic
   proton [periplasm] + Sodium [cytoplasm] => proton [cytoplasm] + Sodium [periplasm]

152. Nicotinamide transport by proton symport reversible, periplasmatic
   proton [cytoplasm] + Nicotinamide [cytoplasm] <=> proton [periplasm] + Nicotinamide [periplasm]

153. Nicotinamide diffusion extracellular to periplasm
   Nicotinamide [extracellular] <=> Nicotinamide [periplasm]

154. Nitrosochloramphenicol diffusion extracellular to periplasm
   Nitrosochloramphenicol [extracellular] <=> Nitrosochloramphenicol [periplasm]

155. Nitrosochloramphenicol transport, reversible, hypothetical reaction, periplasmatic
   Nitrosochloramphenicol [periplasm] <=> Nitrosochloramphenicol [cytoplasm]

156. Transport of Ammonium ion, periplasmatic
   Ammonium [periplasm] <=> Ammonium [cytoplasm]

157. Ammonium diffusion extracellular to periplasm
   Ammonium [extracellular] <=> Ammonium [periplasm]

158. nickel diffusion extracellular to periplasm
   nickel [extracellular] <=> nickel [periplasm]

159. nickel transport via ABC system, periplasmatic
   ATP [cytoplasm] + Water [cytoplasm] + nickel [periplasm] => ADP [cytoplasm] + proton [cytoplasm] + nickel [cytoplasm] + hydrogenphosphate [cytoplasm]

160. Nitrazepam, Benzalin, Neozepam diffusion extracellular to periplasm
   Nitrazepam, Benzalin, Neozepam [extracellular] <=> Nitrazepam, Benzalin, Neozepam [periplasm]

161. Nitrazepam transport, reversible, hypothetical reaction, periplasmatic
   Nitrazepam, Benzalin, Neozepam [periplasm] <=> Nitrazepam, Benzalin, Neozepam [cytoplasm]

162. O2 transport in via diffusion, periplasmatic
   O2 [periplasm] => O2 [cytoplasm]

163. O2 diffusion extracellular to periplasm
   O2 [extracellular] <=> O2 [periplasm]

164. Protoheme diffusion extracellular to periplasm
   Protoheme [extracellular] <=> Protoheme [periplasm]

165. Heme transport via ABC system, periplasmatic
   ATP [cytoplasm] + Water [cytoplasm] + Protoheme [periplasm] => ADP [cytoplasm] + proton [cytoplasm] + Protoheme [cytoplasm] + hydrogenphosphate [cytoplasm]

166. L-phenylalanine diffusion extracellular to periplasm
   L-phenylalanine [extracellular] <=> L-phenylalanine [periplasm]

167. L-phenylalanine reversible transport via proton symport, periplasmatic
   proton [periplasm] + L-phenylalanine [periplasm] <=> proton [cytoplasm] + L-phenylalanine [cytoplasm]

168. Pimelate diffusion extracellular to periplasm
   Pimelate [extracellular] <=> Pimelate [periplasm]

169. pimelate transport via diffusion, reversible, periplasmatic
   Pimelate [periplasm] <=> Pimelate [cytoplasm]

170. Transport of Orthophosphate, periplasmatic
   proton [periplasm] + hydrogenphosphate [periplasm] <=> proton [cytoplasm] + hydrogenphosphate [cytoplasm]

171. hydrogenphosphate diffusion extracellular to periplasm
   hydrogenphosphate [extracellular] <=> hydrogenphosphate [periplasm]

172. (R)-Pantothenate diffusion extracellular to periplasm
   (R)-Pantothenate [extracellular] <=> (R)-Pantothenate [periplasm]

173. Pantothenate sodium symporter, periplasmatic
   Sodium [periplasm] + (R)-Pantothenate [periplasm] => Sodium [cytoplasm] + (R)-Pantothenate [cytoplasm]

174. Diphosphate export via proton symport, periplasmatic
   proton [cytoplasm] + Diphosphate [cytoplasm] => proton [periplasm] + Diphosphate [periplasm]

175. Diphosphate diffusion extracellular to periplasm
   Diphosphate [extracellular] <=> Diphosphate [periplasm]

176. L-proline diffusion extracellular to periplasm
   L-proline [extracellular] <=> L-proline [periplasm]

177. Transport of Proline via Pat4, periplasmatic
   L-proline [periplasm] <=> L-proline [cytoplasm]

178. L-proline transport via ABC system, periplasmatic
   ATP [cytoplasm] + Water [cytoplasm] + L-proline [periplasm] => ADP [cytoplasm] + proton [cytoplasm] + hydrogenphosphate [cytoplasm] + L-proline [cytoplasm]

179. L proline transport in via proton symport, periplasmatic
   proton [periplasm] + L-proline [periplasm] => proton [cytoplasm] + L-proline [cytoplasm]

180. Na+/Proline-L Symporter, periplasmatic
   Sodium [periplasm] + L-proline [periplasm] => Sodium [cytoplasm] + L-proline [cytoplasm]

181. Putrescine diffusion extracellular to periplasm
   Putrescine [extracellular] <=> Putrescine [periplasm]

182. putrescine transport in via proton symport, periplasmatic
   proton [periplasm] + Putrescine [periplasm] => proton [cytoplasm] + Putrescine [cytoplasm]

183. Pyridoxine diffusion extracellular to periplasm
   Pyridoxine [extracellular] <=> Pyridoxine [periplasm]

184. Pyridoxine transport via ECF transporter, periplasmatic
   ATP [cytoplasm] + Water [cytoplasm] + Pyridoxine [periplasm] => ADP [cytoplasm] + proton [cytoplasm] + hydrogenphosphate [cytoplasm] + Pyridoxine [cytoplasm]

185. Pyridoxal diffusion extracellular to periplasm
   Pyridoxal [extracellular] <=> Pyridoxal [periplasm]

186. Pyridoxal transport via ECF transporter, periplasmatic
   ATP [cytoplasm] + Water [cytoplasm] + Pyridoxal [periplasm] => ADP [cytoplasm] + proton [cytoplasm] + hydrogenphosphate [cytoplasm] + Pyridoxal [cytoplasm]

187. pyruvate diffusion extracellular to periplasm
   Pyruvate [extracellular] <=> Pyruvate [periplasm]

188. Transport of Pyruvate Reversible via Proton Symport, periplasmatic
   proton [periplasm] + Pyruvate [periplasm] <=> proton [cytoplasm] + Pyruvate [cytoplasm]

189. Riboflavin diffusion extracellular to periplasm
   Riboflavin [extracellular] <=> Riboflavin [periplasm]

190. riboflavin transport in via proton symport reversible, periplasmatic
   proton [periplasm] + Riboflavin [periplasm] <=> proton [cytoplasm] + Riboflavin [cytoplasm]

191. L-serine diffusion extracellular to periplasm
   L-serine [extracellular] <=> L-serine [periplasm]

192. Major Facilitator (Mfs) Tcdb:2.A.18.8.1, periplasmatic
   proton [periplasm] + L-serine [periplasm] => proton [cytoplasm] + L-serine [cytoplasm]

193. Major Facilitator (Mfs) Tcdb:2.A.1.44.1, periplasmatic
   L-serine [periplasm] <=> L-serine [cytoplasm]

194. sulfate diffusion extracellular to periplasm
   sulfate [extracellular] <=> sulfate [periplasm]

195. sulfate transport in via proton symport, periplasmatic
   proton [periplasm] + sulfate [periplasm] <=> proton [cytoplasm] + sulfate [cytoplasm]

196. Spermidine diffusion extracellular to periplasm
   Spermidine [extracellular] <=> Spermidine [periplasm]

197. spermidine transport via ABC system, periplasmatic, EC 3.6.3.31
   ATP [cytoplasm] + Water [cytoplasm] + Spermidine [periplasm] => ADP [cytoplasm] + proton [cytoplasm] + hydrogenphosphate [cytoplasm] + Spermidine [cytoplasm]

198. Succinate diffusion extracellular to periplasm
   Succinate [extracellular] <=> Succinate [periplasm]

199. succinate transport via proton symport, periplasmatic
   proton [periplasm] + Succinate [periplasm] <=> proton [cytoplasm] + Succinate [cytoplasm]

200. Taurine diffusion extracellular to periplasm
   Taurine [extracellular] <=> Taurine [periplasm]

201. Taurocholate diffusion extracellular to periplasm
   taurocholate [extracellular] <=> taurocholate [periplasm]

202. taurochenodeoxycholate diffusion extracellular to periplasm
   taurochenodeoxycholate [extracellular] <=> taurochenodeoxycholate [periplasm]

203. Taurodeoxycholic acid diffusion extracellular to periplasm
   Taurodeoxycholic acid [extracellular] <=> Taurodeoxycholic acid [periplasm]

204. Thiamin diffusion extracellular to periplasm
   Thiamin [extracellular] <=> Thiamin [periplasm]

205. Thiamine Transport in via Proton Antiport, periplasmatic
   proton [cytoplasm] + Thiamin [periplasm] <=> proton [periplasm] + Thiamin [cytoplasm]

206. Thymidine diffusion extracellular to periplasm
   Thymidine [extracellular] <=> Thymidine [periplasm]

207. Thymidine Transport in via Proton Symport Reversible, periplasmatic
   proton [periplasm] + Thymidine [periplasm] <=> proton [cytoplasm] + Thymidine [cytoplasm]

208. Urea diffusion extracellular to periplasm
   Urea [extracellular] <=> Urea [periplasm]

209. Urea Transport via Facilitate Diffusion, periplasmatic
   Urea [periplasm] <=> Urea [cytoplasm]

210. L-valine diffusion extracellular to periplasm
   L-valine [extracellular] <=> L-valine [periplasm]

211. L-valine reversible transport via proton symport, periplasmatic
   proton [periplasm] + L-valine [periplasm] <=> proton [cytoplasm] + L-valine [cytoplasm]